Arginine and proline metabolism in an organism or community that the file does not name
Subsystem of 2014_05_13_model (marichards/methanococcus), a genome-scale metabolic model of an organism or community that the file does not name. It holds 11 reactions and 7 genes.
The model file names no subsystems; reactions are grouped by the subsystem or pathway that their identifiers have in BiGG, VMH, KEGG or MetaCyc, so a group may be only a fragment of its pathway.

- 2-Oxoglutarate + N-Acetylornithine <=> L-Glutamate + 2-Acetamido-5-oxopentanoate in the cytosol. N2-Acetyl-L-ornithine:2-oxoglutarate aminotransferase (EC 2.6.1.11), encoded by mmp1101.
- Acetyl-CoA + L-Glutamate => H + CoA + N-Acetyl-L-glutamate in the cytosol. Acetyl-CoA:L-glutamate N-acetyltransferase (EC 2.3.1.1), encoded by mmp0897.
- L-Glutamate + N-Acetylornithine <=> N-Acetyl-L-glutamate + Ornithine in the cytosol. N2-Acetyl-L-ornithine:L-glutamate N-acetyltransferase (EC 2.3.1.35), encoded by mmp0897.
- H + ATP + N-Acetyl-L-glutamate <=> ADP + n-acetylglutamyl-phosphate in the cytosol. ATP:N-acetyl-L-glutamate 5-phosphotransferase (EC 2.7.2.8), encoded by mmp0063.
- NADPH + n-acetylglutamyl-phosphate => NADP + Phosphate + 2-Acetamido-5-oxopentanoate in the cytosol. N-Acetyl-L-glutamate-5-semialdehyde:NADP+ 5-oxidoreductase (EC 1.2.1.38), encoded by mmp0116.
- Carbamoylphosphate + Ornithine => 2 H + Phosphate + Citrulline in the cytosol. Carbamoyl-phosphate:L-ornithine carbamoyltransferase (EC 2.1.3.3), encoded by mmp0553.
- H2O + N-Acetylornithine <=> Acetate + Ornithine in the cytosol. N2-Acetyl-L-ornithine amidohydrolase (EC 3.5.1.14, 3.5.1.16), encoded by mmp1398.
- H + Ornithine => CO2 + Putrescine in the cytosol. L-Ornithine carboxy-lyase (EC 4.1.1.17), no gene assigned.
- Ornithine => H + NH3 + L-Proline in the cytosol. L-Ornithine ammonia-lyase(cyclizing) (EC 4.3.1.12), no gene assigned.
- H2O + Agmatine => Putrescine + Urea in the cytosol. Agmatine amidinohydrolase (EC 3.5.3.11), encoded by mmp1585.
- L-Glutamate5-semialdehyde => H + H2O + 1-Pyrroline-5-carboxylate in the cytosol. L-glutamate 5-semialdehyde dehydratase (spontaneous), no gene assigned.

Genes: mmp1101, mmp0897, mmp0116, mmp0553, mmp1398, mmp0063, mmp1585